ecModel (SysBioChalmers/EnzymeConstrained_humanModels): Transport (part 3 of 114)
Organism: Homo sapiens
21726 reactions and 2353 genes.
The model file names no subsystems; reactions are grouped by the subsystem or pathway that their identifiers have in BiGG, VMH, KEGG or MetaCyc, so a group may be only a fragment of its pathway.

reaction | equation | compartment | EC | gene rule | PMID
HMR_4014No19: (No19) | pmet_HMR_4014 [cytosol] + 6.31313e-08 prot_O76083 [extracellular] -> AMP [cytosol] | several | - | PDE9A | -
HMR_4014No20: (No20) | pmet_HMR_4014 [cytosol] + 4.14594e-05 prot_Q9NP56 [extracellular] -> AMP [cytosol] | several | - | PDE7B | -
HMR_4014No21: (No21) | pmet_HMR_4014 [cytosol] + 4.89908e-07 prot_Q14432 [extracellular] -> AMP [cytosol] | several | - | PDE3A | -
HMR_4014No22: (No22) | pmet_HMR_4014 [cytosol] + 4.14594e-05 prot_Q07343 [extracellular] -> AMP [cytosol] | several | - | PDE4B | -
HMR_4014No23: (No23) | pmet_HMR_4014 [cytosol] + 6.31313e-08 prot_P18545 [extracellular] -> AMP [cytosol] | several | - | PDE6G | -
HMR_4014No24: (No24) | pmet_HMR_4014 [cytosol] + 4.89908e-07 prot_O00408 [extracellular] -> AMP [cytosol] | several | - | PDE2A | -
HMR_4014No25: (No25) | pmet_HMR_4014 [cytosol] + 4.14594e-05 prot_Q13946 [extracellular] -> AMP [cytosol] | several | - | PDE7A | -
HMR_4022No1: (No1) | 9.67867e-06 prot_Q02153 [extracellular] + pmet_HMR_4022 [cytosol] -> cGMP [cytosol] + PPi [cytosol] | several | - | GUCY1B1 | -
HMR_4022No2: (No2) | 9.67867e-06 prot_P25092 [extracellular] + pmet_HMR_4022 [cytosol] -> cGMP [cytosol] + PPi [cytosol] | several | - | GUCY2C | -
HMR_4022No3: (No3) | 8.16993e-06 prot_Q08462 [extracellular] + pmet_HMR_4022 [cytosol] -> cGMP [cytosol] + PPi [cytosol] | several | - | ADCY2 | -
HMR_4022No4: (No4) | 8.16993e-06 prot_P51828 [extracellular] + pmet_HMR_4022 [cytosol] -> cGMP [cytosol] + PPi [cytosol] | several | - | ADCY7 | -
HMR_4022No5: (No5) | 8.16993e-06 prot_Q8NFM4 [extracellular] + pmet_HMR_4022 [cytosol] -> cGMP [cytosol] + PPi [cytosol] | several | - | ADCY4 | -
HMR_4022No6: (No6) | 9.67867e-06 prot_Q02846 [extracellular] + pmet_HMR_4022 [cytosol] -> cGMP [cytosol] + PPi [cytosol] | several | - | GUCY2D | -
HMR_4022No7: (No7) | 8.16993e-06 prot_O60266 [extracellular] + pmet_HMR_4022 [cytosol] -> cGMP [cytosol] + PPi [cytosol] | several | - | ADCY3 | -
HMR_4022No8: (No8) | 8.16993e-06 prot_Q96PN6 [extracellular] + pmet_HMR_4022 [cytosol] -> cGMP [cytosol] + PPi [cytosol] | several | - | ADCY10 | -
HMR_4022No9: (No9) | 9.67867e-06 prot_P33402 [extracellular] + pmet_HMR_4022 [cytosol] -> cGMP [cytosol] + PPi [cytosol] | several | - | GUCY1A2 | -
HMR_4022No10: (No10) | 8.16993e-06 prot_P40145 [extracellular] + pmet_HMR_4022 [cytosol] -> cGMP [cytosol] + PPi [cytosol] | several | - | ADCY8 | -
HMR_4022No11: (No11) | 9.67867e-06 prot_P20594 [extracellular] + pmet_HMR_4022 [cytosol] -> cGMP [cytosol] + PPi [cytosol] | several | - | NPR2 | -
HMR_4022No12: (No12) | 8.16993e-06 prot_O60503 [extracellular] + pmet_HMR_4022 [cytosol] -> cGMP [cytosol] + PPi [cytosol] | several | - | ADCY9 | -
HMR_4022No13: (No13) | 9.67867e-06 prot_Q02108 [extracellular] + pmet_HMR_4022 [cytosol] -> cGMP [cytosol] + PPi [cytosol] | several | - | GUCY1A1 | -
HMR_4022No14: (No14) | 8.16993e-06 prot_Q08828 [extracellular] + pmet_HMR_4022 [cytosol] -> cGMP [cytosol] + PPi [cytosol] | several | - | ADCY1 | -
HMR_4022No15: (No15) | 9.67867e-06 prot_P16066 [extracellular] + pmet_HMR_4022 [cytosol] -> cGMP [cytosol] + PPi [cytosol] | several | - | NPR1 | -
HMR_4022No16: (No16) | 8.16993e-06 prot_O95622 [extracellular] + pmet_HMR_4022 [cytosol] -> cGMP [cytosol] + PPi [cytosol] | several | - | ADCY5 | -
HMR_4022No17: (No17) | 8.16993e-06 prot_O43306 [extracellular] + pmet_HMR_4022 [cytosol] -> cGMP [cytosol] + PPi [cytosol] | several | - | ADCY6 | -
HMR_4040No1: (No1) | pmet_HMR_4040 [cytosol] + 0.000231481 prot_P20839 [extracellular] -> H+ [cytosol] + NADH [cytosol] + xanthosine-5-phosphate [cytosol] | several | - | IMPDH1 | -
HMR_4040No2: (No2) | pmet_HMR_4040 [cytosol] + 0.000231481 prot_P12268 [extracellular] -> H+ [cytosol] + NADH [cytosol] + xanthosine-5-phosphate [cytosol] | several | - | IMPDH2 | -
HMR_4042No1: (No1) | pmet_HMR_4042 [cytosol] + 5.05051e-05 prot_P30520 [extracellular] -> adenylosuccinate [cytosol] + GDP [cytosol] + Pi [cytosol] | several | - | ADSS2 | -
HMR_4042No2: (No2) | pmet_HMR_4042 [cytosol] + 5.05051e-05 prot_Q8N142 [extracellular] -> adenylosuccinate [cytosol] + GDP [cytosol] + Pi [cytosol] | several | - | ADSS1 | -
HMR_4048No1: (No1) | 0.000233427 prot_P27815 [extracellular] + pmet_HMR_4048 [cytosol] -> GMP [cytosol] | several | - | PDE4A | -
HMR_4048No2: (No2) | 0.000233427 prot_O60658 [extracellular] + pmet_HMR_4048 [cytosol] -> GMP [cytosol] | several | - | PDE8A | -
HMR_4048No3: (No3) | 0.000126263 prot_P51160 [extracellular] + pmet_HMR_4048 [cytosol] -> GMP [cytosol] | several | - | PDE6C | -
HMR_4048No4: (No4) | 0.000233427 prot_Q08493 [extracellular] + pmet_HMR_4048 [cytosol] -> GMP [cytosol] | several | - | PDE4C | -
HMR_4048No5: (No5) | 0.000126263 prot_Q9Y233 [extracellular] + pmet_HMR_4048 [cytosol] -> GMP [cytosol] | several | - | ENSG00000112541 | -
HMR_4048No6: (No6) | 0.000233427 prot_O95263 [extracellular] + pmet_HMR_4048 [cytosol] -> GMP [cytosol] | several | - | PDE8B | -
HMR_4048No7: (No7) | 0.000233427 prot_Q08499 [extracellular] + pmet_HMR_4048 [cytosol] -> GMP [cytosol] | several | - | PDE4D | -
HMR_4048No8: (No8) | 4.16458e-07 prot_P54750 [extracellular] + pmet_HMR_4048 [cytosol] -> GMP [cytosol] | several | - | PDE1A | -
HMR_4048No9: (No9) | 4.16458e-07 prot_Q01064 [extracellular] + pmet_HMR_4048 [cytosol] -> GMP [cytosol] | several | - | PDE1B | -
HMR_4048No10: (No10) | 0.000126263 prot_Q9HCR9 [extracellular] + pmet_HMR_4048 [cytosol] -> GMP [cytosol] | several | - | PDE11A | -
HMR_4048No11: (No11) | 0.000126263 prot_P16499 [extracellular] + pmet_HMR_4048 [cytosol] -> GMP [cytosol] | several | - | PDE6A | -
HMR_4048No12: (No12) | 0.000126263 prot_P35913 [extracellular] + pmet_HMR_4048 [cytosol] -> GMP [cytosol] | several | - | PDE6B | -
HMR_4048No13: (No13) | 0.000126263 prot_O95998 [extracellular] + pmet_HMR_4048 [cytosol] -> GMP [cytosol] | several | - | IL18BP | -
HMR_4048No14: (No14) | 0.000126263 prot_O76074 [extracellular] + pmet_HMR_4048 [cytosol] -> GMP [cytosol] | several | - | PDE5A | -
HMR_4048No15: (No15) | 0.000126263 prot_Q13956 [extracellular] + pmet_HMR_4048 [cytosol] -> GMP [cytosol] | several | - | PDE6H | -
HMR_4048No16: (No16) | 4.16458e-07 prot_Q13370 [extracellular] + pmet_HMR_4048 [cytosol] -> GMP [cytosol] | several | - | PDE3B | -
HMR_4048No17: (No17) | 4.16458e-07 prot_Q14123 [extracellular] + pmet_HMR_4048 [cytosol] -> GMP [cytosol] | several | - | PDE1C | -
HMR_4048No18: (No18) | 0.000126263 prot_O43924 [extracellular] + pmet_HMR_4048 [cytosol] -> GMP [cytosol] | several | - | PDE6D | -
HMR_4048No19: (No19) | 0.000126263 prot_O76083 [extracellular] + pmet_HMR_4048 [cytosol] -> GMP [cytosol] | several | - | PDE9A | -
HMR_4048No20: (No20) | 0.000233427 prot_Q9NP56 [extracellular] + pmet_HMR_4048 [cytosol] -> GMP [cytosol] | several | - | PDE7B | -
HMR_4048No21: (No21) | 4.16458e-07 prot_Q14432 [extracellular] + pmet_HMR_4048 [cytosol] -> GMP [cytosol] | several | - | PDE3A | -
HMR_4048No22: (No22) | 0.000233427 prot_Q07343 [extracellular] + pmet_HMR_4048 [cytosol] -> GMP [cytosol] | several | - | PDE4B | -
HMR_4048No23: (No23) | 0.000126263 prot_P18545 [extracellular] + pmet_HMR_4048 [cytosol] -> GMP [cytosol] | several | - | PDE6G | -
HMR_4048No24: (No24) | 4.16458e-07 prot_O00408 [extracellular] + pmet_HMR_4048 [cytosol] -> GMP [cytosol] | several | - | PDE2A | -
HMR_4048No25: (No25) | 0.000233427 prot_Q13946 [extracellular] + pmet_HMR_4048 [cytosol] -> GMP [cytosol] | several | - | PDE7A | -
HMR_4080No1: (No1) | pmet_HMR_4080 [cytosol] + 3.16106e-08 prot_Q01433 [extracellular] -> IMP [cytosol] + NH3 [cytosol] | several | - | AMPD2 | -
HMR_4080No2: (No2) | pmet_HMR_4080 [cytosol] + 3.16106e-08 prot_P23109 [extracellular] -> IMP [cytosol] + NH3 [cytosol] | several | - | AMPD1 | -
HMR_4080No3: (No3) | pmet_HMR_4080 [cytosol] + 3.16106e-08 prot_Q01432 [extracellular] -> IMP [cytosol] + NH3 [cytosol] | several | - | AMPD3 | -
HMR_4171No1: (No1) | 2.52525e-06 prot_P14618 [extracellular] + pmet_HMR_4171 [cytosol] -> GTP [cytosol] + pyruvate [cytosol] | several | - | PKM | -
HMR_4171No2: (No2) | 2.52525e-06 prot_P30613 [extracellular] + pmet_HMR_4171 [cytosol] -> GTP [cytosol] + pyruvate [cytosol] | several | - | PKLR | -
HMR_4412No1: (No1) | pmet_HMR_4412 [cytosol] + 9.57854e-05 prot_Q9UPQ9 [extracellular] -> adenylosuccinate [cytosol] | several | - | TNRC6B | -
HMR_4412No2: (No2) | pmet_HMR_4412 [cytosol] + 9.57854e-05 prot_P30566 [extracellular] -> adenylosuccinate [cytosol] | several | - | ADSL | -
HMR_4417No1: (No1) | 9.61169e-07 prot_P15309 [extracellular] + pmet_HMR_4417 [cytosol] -> inosine [cytosol] + Pi [cytosol] | several | - | ACP3 | -
HMR_4417No2: (No2) | 9.61169e-07 prot_P49902 [extracellular] + pmet_HMR_4417 [cytosol] -> inosine [cytosol] + Pi [cytosol] | several | - | NT5C2 | -
HMR_4417No3: (No3) | 9.61169e-07 prot_Q9BXI3 [extracellular] + pmet_HMR_4417 [cytosol] -> inosine [cytosol] + Pi [cytosol] | several | - | NT5C1A | -
HMR_4417No4: (No4) | 9.61169e-07 prot_Q9H0P0 [extracellular] + pmet_HMR_4417 [cytosol] -> inosine [cytosol] + Pi [cytosol] | several | - | NT5C3A | -
HMR_4417No5: (No5) | 2.86074e-07 prot_Q8TCD5 [extracellular] + pmet_HMR_4417 [cytosol] -> inosine [cytosol] + Pi [cytosol] | several | - | NT5C | -
HMR_4417No6: (No6) | 9.61169e-07 prot_P21589 [extracellular] + pmet_HMR_4417 [cytosol] -> inosine [cytosol] + Pi [cytosol] | several | - | NT5E | -
HMR_4417No7: (No7) | 9.61169e-07 prot_Q969T7 [extracellular] + pmet_HMR_4417 [cytosol] -> inosine [cytosol] + Pi [cytosol] | several | - | NT5C3B | -
HMR_4417No8: (No8) | 2.86074e-07 prot_Q9NYW8 [extracellular] + pmet_HMR_4417 [cytosol] -> inosine [cytosol] + Pi [cytosol] | several | - | RBAK | -
HMR_4417No9: (No9) | 9.61169e-07 prot_Q96P26 [extracellular] + pmet_HMR_4417 [cytosol] -> inosine [cytosol] + Pi [cytosol] | several | - | NT5C1B | -
HMR_4417No10: (No10) | 2.86074e-07 prot_Q9NPB1 [extracellular] + pmet_HMR_4417 [cytosol] -> inosine [cytosol] + Pi [cytosol] | several | - | NT5M | -
HMR_4419No1: (No1) | pmet_HMR_4419 [cytosol] + 0.000280112 prot_Q9P2T1 [extracellular] -> IMP [cytosol] + NADP+ [cytosol] + NH3 [cytosol] | several | - | GMPR2 | -
HMR_4419No2: (No2) | pmet_HMR_4419 [cytosol] + 0.000280112 prot_P36959 [extracellular] -> IMP [cytosol] + NADP+ [cytosol] + NH3 [cytosol] | several | - | GMPR | -
HMR_4421No1: (No1) | 2.35007e-07 prot_P14618 [extracellular] + pmet_HMR_4421 [cytosol] -> dATP [cytosol] + pyruvate [cytosol] | several | - | PKM | -
HMR_4421No2: (No2) | 2.35007e-07 prot_P30613 [extracellular] + pmet_HMR_4421 [cytosol] -> dATP [cytosol] + pyruvate [cytosol] | several | - | PKLR | -
HMR_4449No1: (No1) | 9.61169e-07 prot_P15309 [extracellular] + pmet_HMR_4449 [cytosol] -> guanosine [cytosol] + Pi [cytosol] | several | - | ACP3 | -
HMR_4449No2: (No2) | 9.61169e-07 prot_P49902 [extracellular] + pmet_HMR_4449 [cytosol] -> guanosine [cytosol] + Pi [cytosol] | several | - | NT5C2 | -
HMR_4449No3: (No3) | 9.61169e-07 prot_Q9BXI3 [extracellular] + pmet_HMR_4449 [cytosol] -> guanosine [cytosol] + Pi [cytosol] | several | - | NT5C1A | -
HMR_4449No4: (No4) | 9.61169e-07 prot_Q9H0P0 [extracellular] + pmet_HMR_4449 [cytosol] -> guanosine [cytosol] + Pi [cytosol] | several | - | NT5C3A | -
HMR_4449No5: (No5) | 2.86074e-07 prot_Q8TCD5 [extracellular] + pmet_HMR_4449 [cytosol] -> guanosine [cytosol] + Pi [cytosol] | several | - | NT5C | -
HMR_4449No6: (No6) | 9.61169e-07 prot_P21589 [extracellular] + pmet_HMR_4449 [cytosol] -> guanosine [cytosol] + Pi [cytosol] | several | - | NT5E | -
HMR_4449No7: (No7) | 9.61169e-07 prot_Q969T7 [extracellular] + pmet_HMR_4449 [cytosol] -> guanosine [cytosol] + Pi [cytosol] | several | - | NT5C3B | -
HMR_4449No8: (No8) | 2.86074e-07 prot_Q9NYW8 [extracellular] + pmet_HMR_4449 [cytosol] -> guanosine [cytosol] + Pi [cytosol] | several | - | RBAK | -
HMR_4449No9: (No9) | 9.61169e-07 prot_Q96P26 [extracellular] + pmet_HMR_4449 [cytosol] -> guanosine [cytosol] + Pi [cytosol] | several | - | NT5C1B | -
HMR_4449No10: (No10) | 2.86074e-07 prot_Q9NPB1 [extracellular] + pmet_HMR_4449 [cytosol] -> guanosine [cytosol] + Pi [cytosol] | several | - | NT5M | -
HMR_4480No1: (No1) | 3.54761e-07 prot_P54819 [extracellular] + pmet_HMR_4480 [cytosol] -> ATP [cytosol] + dAMP [cytosol] | several | - | AK2 | -
HMR_4480No2: (No2) | pmet_HMR_4480 [cytosol] + 6.82501e-06 prot_P49748 [extracellular] -> ATP [cytosol] + dAMP [cytosol] | several | - | ACADVL | -
HMR_4480No3: (No3) | 3.54761e-07 prot_Q9Y3D8 [extracellular] + pmet_HMR_4480 [cytosol] -> ATP [cytosol] + dAMP [cytosol] | several | - | AK6 | -
HMR_4480No4: (No4) | pmet_HMR_4480 [cytosol] + 12.8601 prot_O15254 [extracellular] -> ATP [cytosol] + dAMP [cytosol] | several | - | ACOX3 | -
HMR_4480No5: (No5) | 3.54761e-07 prot_P00568 [extracellular] + pmet_HMR_4480 [cytosol] -> ATP [cytosol] + dAMP [cytosol] | several | - | AK1 | -
HMR_4480No6: (No6) | 1.44676e-05 prot_P11310 [extracellular] + pmet_HMR_4480 [cytosol] -> ATP [cytosol] + dAMP [cytosol] | several | - | ACADM | -
HMR_4480No7: (No7) | 3.54761e-07 prot_Q96M32 [extracellular] + pmet_HMR_4480 [cytosol] -> ATP [cytosol] + dAMP [cytosol] | several | - | AK7 | -
HMR_4480No8: (No8) | 2.37417e-06 prot_Q9UIJ7 [extracellular] + pmet_HMR_4480 [cytosol] -> ATP [cytosol] + dAMP [cytosol] | several | - | AK3 | -
HMR_4480No9: (No9) | 2.86369e-08 prot_Q9UKU7 [extracellular] + pmet_HMR_4480 [cytosol] -> ATP [cytosol] + dAMP [cytosol] | several | - | ACAD8 | -
HMR_4480No10: (No10) | 3.54761e-07 prot_Q9Y6K8 [extracellular] + pmet_HMR_4480 [cytosol] -> ATP [cytosol] + dAMP [cytosol] | several | - | AK5 | -
HMR_4480No11: (No11) | 5.55556e-07 prot_Q5TCS8 [extracellular] + pmet_HMR_4480 [cytosol] -> ATP [cytosol] + dAMP [cytosol] | several | - | AK9 | -
HMR_4480No12: (No12) | 1.98413e-07 prot_P27144 [extracellular] + pmet_HMR_4480 [cytosol] -> ATP [cytosol] + dAMP [cytosol] | several | - | AK4 | -
HMR_4480No13: (No13) | 3.54761e-07 prot_Q96MA6 [extracellular] + pmet_HMR_4480 [cytosol] -> ATP [cytosol] + dAMP [cytosol] | several | - | AK8 | -
HMR_4480No14: (No14) | 2.86369e-08 prot_Q9H845 [extracellular] + pmet_HMR_4480 [cytosol] -> ATP [cytosol] + dAMP [cytosol] | several | - | ACAD9 | -
HMR_4481No1: (No1) | pmet_HMR_4481 [cytosol] + 1.54321e-06 prot_Q9NZK5 [extracellular] -> inosine [cytosol] + NH3 [cytosol] | several | - | ADA2 | -
HMR_4481No2: (No2) | pmet_HMR_4481 [cytosol] + 1.54321e-06 prot_P00813 [extracellular] -> inosine [cytosol] + NH3 [cytosol] | several | - | ADA | -
HMR_4486No1: (No1) | 2.75028e-06 prot_Q2TB90 [extracellular] + pmet_HMR_4486 [cytosol] -> glucose-6-phosphate [cytosol] + IDP [cytosol] | several | - | HKDC1 | -
HMR_4486No2: (No2) | 2.75028e-06 prot_P19367 [extracellular] + pmet_HMR_4486 [cytosol] -> glucose-6-phosphate [cytosol] + IDP [cytosol] | several | - | HK1 | -
HMR_4486No3: (No3) | 2.75028e-06 prot_P52789 [extracellular] + pmet_HMR_4486 [cytosol] -> glucose-6-phosphate [cytosol] + IDP [cytosol] | several | - | HK2 | -
HMR_4486No4: (No4) | 2.75028e-06 prot_P52790 [extracellular] + pmet_HMR_4486 [cytosol] -> glucose-6-phosphate [cytosol] + IDP [cytosol] | several | - | HK3 | -
HMR_4487No1: (No1) | 2.75028e-06 prot_Q2TB90 [extracellular] + pmet_HMR_4487 [cytosol] -> dADP [cytosol] + glucose-6-phosphate [cytosol] | several | - | HKDC1 | -
HMR_4487No2: (No2) | 2.75028e-06 prot_P19367 [extracellular] + pmet_HMR_4487 [cytosol] -> dADP [cytosol] + glucose-6-phosphate [cytosol] | several | - | HK1 | -
HMR_4487No3: (No3) | 2.75028e-06 prot_P52789 [extracellular] + pmet_HMR_4487 [cytosol] -> dADP [cytosol] + glucose-6-phosphate [cytosol] | several | - | HK2 | -
HMR_4487No4: (No4) | 2.75028e-06 prot_P52790 [extracellular] + pmet_HMR_4487 [cytosol] -> dADP [cytosol] + glucose-6-phosphate [cytosol] | several | - | HK3 | -
HMR_4488No1: (No1) | 2.75028e-06 prot_Q2TB90 [extracellular] + pmet_HMR_4488 [cytosol] -> fructose-6-phosphate [cytosol] + IDP [cytosol] | several | - | HKDC1 | -
HMR_4488No2: (No2) | 2.75028e-06 prot_P19367 [extracellular] + pmet_HMR_4488 [cytosol] -> fructose-6-phosphate [cytosol] + IDP [cytosol] | several | - | HK1 | -
HMR_4488No3: (No3) | 2.75028e-06 prot_P52789 [extracellular] + pmet_HMR_4488 [cytosol] -> fructose-6-phosphate [cytosol] + IDP [cytosol] | several | - | HK2 | -
HMR_4488No4: (No4) | 2.75028e-06 prot_P52790 [extracellular] + pmet_HMR_4488 [cytosol] -> fructose-6-phosphate [cytosol] + IDP [cytosol] | several | - | HK3 | -
HMR_4489No1: (No1) | 2.75028e-06 prot_Q2TB90 [extracellular] + pmet_HMR_4489 [cytosol] -> dADP [cytosol] + fructose-6-phosphate [cytosol] | several | - | HKDC1 | -
HMR_4489No2: (No2) | 2.75028e-06 prot_P19367 [extracellular] + pmet_HMR_4489 [cytosol] -> dADP [cytosol] + fructose-6-phosphate [cytosol] | several | - | HK1 | -
HMR_4489No3: (No3) | 2.75028e-06 prot_P52789 [extracellular] + pmet_HMR_4489 [cytosol] -> dADP [cytosol] + fructose-6-phosphate [cytosol] | several | - | HK2 | -
HMR_4489No4: (No4) | 2.75028e-06 prot_P52790 [extracellular] + pmet_HMR_4489 [cytosol] -> dADP [cytosol] + fructose-6-phosphate [cytosol] | several | - | HK3 | -
HMR_4492No1: (No1) | 2.75028e-06 prot_Q2TB90 [extracellular] + pmet_HMR_4492 [cytosol] -> IDP [cytosol] + mannose-6-phosphate [cytosol] | several | - | HKDC1 | -
HMR_4492No2: (No2) | 2.75028e-06 prot_P19367 [extracellular] + pmet_HMR_4492 [cytosol] -> IDP [cytosol] + mannose-6-phosphate [cytosol] | several | - | HK1 | -
HMR_4492No3: (No3) | 2.75028e-06 prot_P52789 [extracellular] + pmet_HMR_4492 [cytosol] -> IDP [cytosol] + mannose-6-phosphate [cytosol] | several | - | HK2 | -
HMR_4492No4: (No4) | 2.75028e-06 prot_P52790 [extracellular] + pmet_HMR_4492 [cytosol] -> IDP [cytosol] + mannose-6-phosphate [cytosol] | several | - | HK3 | -
HMR_4493No1: (No1) | 2.75028e-06 prot_Q2TB90 [extracellular] + pmet_HMR_4493 [cytosol] -> dADP [cytosol] + mannose-6-phosphate [cytosol] | several | - | HKDC1 | -
HMR_4493No2: (No2) | 2.75028e-06 prot_P19367 [extracellular] + pmet_HMR_4493 [cytosol] -> dADP [cytosol] + mannose-6-phosphate [cytosol] | several | - | HK1 | -
HMR_4493No3: (No3) | 2.75028e-06 prot_P52789 [extracellular] + pmet_HMR_4493 [cytosol] -> dADP [cytosol] + mannose-6-phosphate [cytosol] | several | - | HK2 | -
HMR_4493No4: (No4) | 2.75028e-06 prot_P52790 [extracellular] + pmet_HMR_4493 [cytosol] -> dADP [cytosol] + mannose-6-phosphate [cytosol] | several | - | HK3 | -
HMR_4495No1: (No1) | 2.75028e-06 prot_Q2TB90 [extracellular] + pmet_HMR_4495 [cytosol] -> glucosamine-6-phosphate [cytosol] + IDP [cytosol] | several | - | HKDC1 | -
HMR_4495No2: (No2) | 2.75028e-06 prot_P19367 [extracellular] + pmet_HMR_4495 [cytosol] -> glucosamine-6-phosphate [cytosol] + IDP [cytosol] | several | - | HK1 | -
HMR_4495No3: (No3) | 2.75028e-06 prot_P52789 [extracellular] + pmet_HMR_4495 [cytosol] -> glucosamine-6-phosphate [cytosol] + IDP [cytosol] | several | - | HK2 | -
HMR_4495No4: (No4) | 2.75028e-06 prot_P52790 [extracellular] + pmet_HMR_4495 [cytosol] -> glucosamine-6-phosphate [cytosol] + IDP [cytosol] | several | - | HK3 | -
HMR_4496No1: (No1) | 2.75028e-06 prot_Q2TB90 [extracellular] + pmet_HMR_4496 [cytosol] -> dADP [cytosol] + glucosamine-6-phosphate [cytosol] | several | - | HKDC1 | -
HMR_4496No2: (No2) | 2.75028e-06 prot_P19367 [extracellular] + pmet_HMR_4496 [cytosol] -> dADP [cytosol] + glucosamine-6-phosphate [cytosol] | several | - | HK1 | -
HMR_4496No3: (No3) | 2.75028e-06 prot_P52789 [extracellular] + pmet_HMR_4496 [cytosol] -> dADP [cytosol] + glucosamine-6-phosphate [cytosol] | several | - | HK2 | -
HMR_4496No4: (No4) | 2.75028e-06 prot_P52790 [extracellular] + pmet_HMR_4496 [cytosol] -> dADP [cytosol] + glucosamine-6-phosphate [cytosol] | several | - | HK3 | -
HMR_4573No1: (No1) | 2.35007e-07 prot_P14618 [extracellular] + pmet_HMR_4573 [cytosol] -> dGTP [cytosol] + pyruvate [cytosol] | several | - | PKM | -
HMR_4573No2: (No2) | 2.35007e-07 prot_P30613 [extracellular] + pmet_HMR_4573 [cytosol] -> dGTP [cytosol] + pyruvate [cytosol] | several | - | PKLR | -
HMR_4602No1: (No1) | 9.61169e-07 prot_P15309 [extracellular] + pmet_HMR_4602 [cytosol] -> deoxyguanosine [cytosol] + Pi [cytosol] | several | - | ACP3 | -
HMR_4602No2: (No2) | 9.61169e-07 prot_P49902 [extracellular] + pmet_HMR_4602 [cytosol] -> deoxyguanosine [cytosol] + Pi [cytosol] | several | - | NT5C2 | -
HMR_4602No3: (No3) | 9.61169e-07 prot_Q9BXI3 [extracellular] + pmet_HMR_4602 [cytosol] -> deoxyguanosine [cytosol] + Pi [cytosol] | several | - | NT5C1A | -
HMR_4602No4: (No4) | 9.61169e-07 prot_Q9H0P0 [extracellular] + pmet_HMR_4602 [cytosol] -> deoxyguanosine [cytosol] + Pi [cytosol] | several | - | NT5C3A | -
HMR_4602No5: (No5) | 2.86074e-07 prot_Q8TCD5 [extracellular] + pmet_HMR_4602 [cytosol] -> deoxyguanosine [cytosol] + Pi [cytosol] | several | - | NT5C | -
HMR_4602No6: (No6) | 9.61169e-07 prot_P21589 [extracellular] + pmet_HMR_4602 [cytosol] -> deoxyguanosine [cytosol] + Pi [cytosol] | several | - | NT5E | -
HMR_4602No7: (No7) | 9.61169e-07 prot_Q969T7 [extracellular] + pmet_HMR_4602 [cytosol] -> deoxyguanosine [cytosol] + Pi [cytosol] | several | - | NT5C3B | -
HMR_4602No8: (No8) | 2.86074e-07 prot_Q9NYW8 [extracellular] + pmet_HMR_4602 [cytosol] -> deoxyguanosine [cytosol] + Pi [cytosol] | several | - | RBAK | -
HMR_4602No9: (No9) | 9.61169e-07 prot_Q96P26 [extracellular] + pmet_HMR_4602 [cytosol] -> deoxyguanosine [cytosol] + Pi [cytosol] | several | - | NT5C1B | -
HMR_4602No10: (No10) | 2.86074e-07 prot_Q9NPB1 [extracellular] + pmet_HMR_4602 [cytosol] -> deoxyguanosine [cytosol] + Pi [cytosol] | several | - | NT5M | -
HMR_4603No1: (No1) | pmet_HMR_4603 [cytosol] + 3.38753e-05 prot_P19971 [extracellular] -> deoxyguanosine [cytosol] + Pi [cytosol] | several | - | TYMP | -
HMR_4603No2: (No2) | 5.78704e-06 prot_P00491 [extracellular] + pmet_HMR_4603 [cytosol] -> deoxyguanosine [cytosol] + Pi [cytosol] | several | - | PNP | -
HMR_4611No1: (No1) | pmet_HMR_4611 [cytosol] + 0.000957854 prot_Q7LG56 [extracellular] -> dATP [cytosol] + H2O [cytosol] + oxidized thioredoxin [cytosol] | several | - | RRM2B | -
HMR_4611No2: (No2) | pmet_HMR_4611 [cytosol] + 0.000957854 prot_P10599 [extracellular] -> dATP [cytosol] + H2O [cytosol] + oxidized thioredoxin [cytosol] | several | - | TXN | -
HMR_4611No3: (No3) | pmet_HMR_4611 [cytosol] + 0.000957854 prot_P23921 [extracellular] -> dATP [cytosol] + H2O [cytosol] + oxidized thioredoxin [cytosol] | several | - | RRM1 | -
HMR_4611No4: (No4) | pmet_HMR_4611 [cytosol] + 0.000957854 prot_P31350 [extracellular] -> dATP [cytosol] + H2O [cytosol] + oxidized thioredoxin [cytosol] | several | - | RRM2 | -
HMR_4612No1: (No1) | 0.000957854 prot_Q7LG56 [extracellular] + pmet_HMR_4612 [cytosol] -> dADP [cytosol] + H2O [cytosol] + oxidized thioredoxin [cytosol] | several | - | RRM2B | -
HMR_4612No2: (No2) | 0.000957854 prot_P10599 [extracellular] + pmet_HMR_4612 [cytosol] -> dADP [cytosol] + H2O [cytosol] + oxidized thioredoxin [cytosol] | several | - | TXN | -
HMR_4612No3: (No3) | 0.000957854 prot_P23921 [extracellular] + pmet_HMR_4612 [cytosol] -> dADP [cytosol] + H2O [cytosol] + oxidized thioredoxin [cytosol] | several | - | RRM1 | -
HMR_4612No4: (No4) | 0.000957854 prot_P31350 [extracellular] + pmet_HMR_4612 [cytosol] -> dADP [cytosol] + H2O [cytosol] + oxidized thioredoxin [cytosol] | several | - | RRM2 | -
HMR_4614No1: (No1) | 0.000957854 prot_Q7LG56 [extracellular] + pmet_HMR_4614 [cytosol] -> dGTP [cytosol] + H2O [cytosol] + oxidized thioredoxin [cytosol] | several | - | RRM2B | -
HMR_4614No2: (No2) | 0.000957854 prot_P10599 [extracellular] + pmet_HMR_4614 [cytosol] -> dGTP [cytosol] + H2O [cytosol] + oxidized thioredoxin [cytosol] | several | - | TXN | -
HMR_4614No3: (No3) | 0.000957854 prot_P23921 [extracellular] + pmet_HMR_4614 [cytosol] -> dGTP [cytosol] + H2O [cytosol] + oxidized thioredoxin [cytosol] | several | - | RRM1 | -
HMR_4614No4: (No4) | 0.000957854 prot_P31350 [extracellular] + pmet_HMR_4614 [cytosol] -> dGTP [cytosol] + H2O [cytosol] + oxidized thioredoxin [cytosol] | several | - | RRM2 | -
HMR_4615No1: (No1) | 0.000957854 prot_Q7LG56 [extracellular] + pmet_HMR_4615 [cytosol] -> dGDP [cytosol] + H2O [cytosol] + oxidized thioredoxin [cytosol] | several | - | RRM2B | -
HMR_4615No2: (No2) | 0.000957854 prot_P10599 [extracellular] + pmet_HMR_4615 [cytosol] -> dGDP [cytosol] + H2O [cytosol] + oxidized thioredoxin [cytosol] | several | - | TXN | -
HMR_4615No3: (No3) | 0.000957854 prot_P23921 [extracellular] + pmet_HMR_4615 [cytosol] -> dGDP [cytosol] + H2O [cytosol] + oxidized thioredoxin [cytosol] | several | - | RRM1 | -
HMR_4615No4: (No4) | 0.000957854 prot_P31350 [extracellular] + pmet_HMR_4615 [cytosol] -> dGDP [cytosol] + H2O [cytosol] + oxidized thioredoxin [cytosol] | several | - | RRM2 | -
HMR_4617No1: (No1) | 0.000957854 prot_Q7LG56 [extracellular] + pmet_HMR_4617 [cytosol] -> dCTP [cytosol] + H2O [cytosol] + oxidized thioredoxin [cytosol] | several | - | RRM2B | -
HMR_4617No2: (No2) | 0.000957854 prot_P10599 [extracellular] + pmet_HMR_4617 [cytosol] -> dCTP [cytosol] + H2O [cytosol] + oxidized thioredoxin [cytosol] | several | - | TXN | -
HMR_4617No3: (No3) | 0.000957854 prot_P23921 [extracellular] + pmet_HMR_4617 [cytosol] -> dCTP [cytosol] + H2O [cytosol] + oxidized thioredoxin [cytosol] | several | - | RRM1 | -
HMR_4617No4: (No4) | 0.000957854 prot_P31350 [extracellular] + pmet_HMR_4617 [cytosol] -> dCTP [cytosol] + H2O [cytosol] + oxidized thioredoxin [cytosol] | several | - | RRM2 | -
HMR_4618No1: (No1) | 0.000957854 prot_Q7LG56 [extracellular] + pmet_HMR_4618 [cytosol] -> dUTP [cytosol] + H2O [cytosol] + oxidized thioredoxin [cytosol] | several | - | RRM2B | -
HMR_4618No2: (No2) | 0.000957854 prot_P10599 [extracellular] + pmet_HMR_4618 [cytosol] -> dUTP [cytosol] + H2O [cytosol] + oxidized thioredoxin [cytosol] | several | - | TXN | -
HMR_4618No3: (No3) | 0.000957854 prot_P23921 [extracellular] + pmet_HMR_4618 [cytosol] -> dUTP [cytosol] + H2O [cytosol] + oxidized thioredoxin [cytosol] | several | - | RRM1 | -
HMR_4618No4: (No4) | 0.000957854 prot_P31350 [extracellular] + pmet_HMR_4618 [cytosol] -> dUTP [cytosol] + H2O [cytosol] + oxidized thioredoxin [cytosol] | several | - | RRM2 | -
HMR_4619No1: (No1) | 0.000957854 prot_Q7LG56 [extracellular] + pmet_HMR_4619 [cytosol] -> dCDP [cytosol] + H2O [cytosol] + oxidized thioredoxin [cytosol] | several | - | RRM2B | -
HMR_4619No2: (No2) | 0.000957854 prot_P10599 [extracellular] + pmet_HMR_4619 [cytosol] -> dCDP [cytosol] + H2O [cytosol] + oxidized thioredoxin [cytosol] | several | - | TXN | -
HMR_4619No3: (No3) | 0.000957854 prot_P23921 [extracellular] + pmet_HMR_4619 [cytosol] -> dCDP [cytosol] + H2O [cytosol] + oxidized thioredoxin [cytosol] | several | - | RRM1 | -
HMR_4619No4: (No4) | 0.000957854 prot_P31350 [extracellular] + pmet_HMR_4619 [cytosol] -> dCDP [cytosol] + H2O [cytosol] + oxidized thioredoxin [cytosol] | several | - | RRM2 | -
HMR_4621No1: (No1) | 0.000957854 prot_Q7LG56 [extracellular] + pmet_HMR_4621 [cytosol] -> dUDP [cytosol] + H2O [cytosol] + oxidized thioredoxin [cytosol] | several | - | RRM2B | -
HMR_4621No2: (No2) | 0.000957854 prot_P10599 [extracellular] + pmet_HMR_4621 [cytosol] -> dUDP [cytosol] + H2O [cytosol] + oxidized thioredoxin [cytosol] | several | - | TXN | -
HMR_4621No3: (No3) | 0.000957854 prot_P23921 [extracellular] + pmet_HMR_4621 [cytosol] -> dUDP [cytosol] + H2O [cytosol] + oxidized thioredoxin [cytosol] | several | - | RRM1 | -
HMR_4621No4: (No4) | 0.000957854 prot_P31350 [extracellular] + pmet_HMR_4621 [cytosol] -> dUDP [cytosol] + H2O [cytosol] + oxidized thioredoxin [cytosol] | several | - | RRM2 | -
HMR_4632No1: (No1) | 9.61169e-07 prot_P15309 [extracellular] + pmet_HMR_4632 [cytosol] -> deoxyadenosine [cytosol] + Pi [cytosol] | several | - | ACP3 | -
HMR_4632No2: (No2) | 9.61169e-07 prot_P49902 [extracellular] + pmet_HMR_4632 [cytosol] -> deoxyadenosine [cytosol] + Pi [cytosol] | several | - | NT5C2 | -
HMR_4632No3: (No3) | 9.61169e-07 prot_Q9BXI3 [extracellular] + pmet_HMR_4632 [cytosol] -> deoxyadenosine [cytosol] + Pi [cytosol] | several | - | NT5C1A | -
HMR_4632No4: (No4) | 9.61169e-07 prot_Q9H0P0 [extracellular] + pmet_HMR_4632 [cytosol] -> deoxyadenosine [cytosol] + Pi [cytosol] | several | - | NT5C3A | -
HMR_4632No5: (No5) | 2.86074e-07 prot_Q8TCD5 [extracellular] + pmet_HMR_4632 [cytosol] -> deoxyadenosine [cytosol] + Pi [cytosol] | several | - | NT5C | -
HMR_4632No6: (No6) | 9.61169e-07 prot_P21589 [extracellular] + pmet_HMR_4632 [cytosol] -> deoxyadenosine [cytosol] + Pi [cytosol] | several | - | NT5E | -
HMR_4632No7: (No7) | 9.61169e-07 prot_Q969T7 [extracellular] + pmet_HMR_4632 [cytosol] -> deoxyadenosine [cytosol] + Pi [cytosol] | several | - | NT5C3B | -
HMR_4632No8: (No8) | 2.86074e-07 prot_Q9NYW8 [extracellular] + pmet_HMR_4632 [cytosol] -> deoxyadenosine [cytosol] + Pi [cytosol] | several | - | RBAK | -
HMR_4632No9: (No9) | 9.61169e-07 prot_Q96P26 [extracellular] + pmet_HMR_4632 [cytosol] -> deoxyadenosine [cytosol] + Pi [cytosol] | several | - | NT5C1B | -
HMR_4632No10: (No10) | 2.86074e-07 prot_Q9NPB1 [extracellular] + pmet_HMR_4632 [cytosol] -> deoxyadenosine [cytosol] + Pi [cytosol] | several | - | NT5M | -
HMR_4694No1: (No1) | 1.54321e-06 prot_Q9NZK5 [extracellular] + pmet_HMR_4694 [cytosol] -> deoxyinosine [cytosol] + NH3 [cytosol] | several | - | ADA2 | -
HMR_4694No2: (No2) | 1.54321e-06 prot_P00813 [extracellular] + pmet_HMR_4694 [cytosol] -> deoxyinosine [cytosol] + NH3 [cytosol] | several | - | ADA | -
HMR_4695No1: (No1) | 3.38753e-05 prot_P19971 [extracellular] + pmet_HMR_4695 [cytosol] -> deoxyadenosine [cytosol] + Pi [cytosol] | several | - | TYMP | -
HMR_4695No2: (No2) | 2.52525e-06 prot_P00491 [extracellular] + pmet_HMR_4695 [cytosol] -> deoxyadenosine [cytosol] + Pi [cytosol] | several | - | PNP | -
HMR_4705No1: (No1) | 9.61169e-07 prot_P15309 [extracellular] + pmet_HMR_4705 [cytosol] -> Pi [cytosol] + xanthosine [cytosol] | several | - | ACP3 | -
HMR_4705No2: (No2) | 9.61169e-07 prot_P49902 [extracellular] + pmet_HMR_4705 [cytosol] -> Pi [cytosol] + xanthosine [cytosol] | several | - | NT5C2 | -
HMR_4705No3: (No3) | 9.61169e-07 prot_Q9BXI3 [extracellular] + pmet_HMR_4705 [cytosol] -> Pi [cytosol] + xanthosine [cytosol] | several | - | NT5C1A | -
HMR_4705No4: (No4) | 9.61169e-07 prot_Q9H0P0 [extracellular] + pmet_HMR_4705 [cytosol] -> Pi [cytosol] + xanthosine [cytosol] | several | - | NT5C3A | -
HMR_4705No5: (No5) | 2.86074e-07 prot_Q8TCD5 [extracellular] + pmet_HMR_4705 [cytosol] -> Pi [cytosol] + xanthosine [cytosol] | several | - | NT5C | -
HMR_4705No6: (No6) | 9.61169e-07 prot_P21589 [extracellular] + pmet_HMR_4705 [cytosol] -> Pi [cytosol] + xanthosine [cytosol] | several | - | NT5E | -
HMR_4705No7: (No7) | 9.61169e-07 prot_Q969T7 [extracellular] + pmet_HMR_4705 [cytosol] -> Pi [cytosol] + xanthosine [cytosol] | several | - | NT5C3B | -
HMR_4705No8: (No8) | 2.86074e-07 prot_Q9NYW8 [extracellular] + pmet_HMR_4705 [cytosol] -> Pi [cytosol] + xanthosine [cytosol] | several | - | RBAK | -
HMR_4705No9: (No9) | 9.61169e-07 prot_Q96P26 [extracellular] + pmet_HMR_4705 [cytosol] -> Pi [cytosol] + xanthosine [cytosol] | several | - | NT5C1B | -
HMR_4705No10: (No10) | 2.86074e-07 prot_Q9NPB1 [extracellular] + pmet_HMR_4705 [cytosol] -> Pi [cytosol] + xanthosine [cytosol] | several | - | NT5M | -
HMR_4709No1: (No1) | 3.38753e-05 prot_P19971 [extracellular] + pmet_HMR_4709 [cytosol] -> deoxyinosine [cytosol] + Pi [cytosol] | several | - | TYMP | -
HMR_4709No2: (No2) | 2.52525e-06 prot_P00491 [extracellular] + pmet_HMR_4709 [cytosol] -> deoxyinosine [cytosol] + Pi [cytosol] | several | - | PNP | -
HMR_4812No1: (No1) | 9.57854e-05 prot_Q9UPQ9 [extracellular] + pmet_HMR_4812 [cytosol] -> SAICAR [cytosol] | several | - | TNRC6B | -
HMR_4812No2: (No2) | 9.57854e-05 prot_P30566 [extracellular] + pmet_HMR_4812 [cytosol] -> SAICAR [cytosol] | several | - | ADSL | -
HMR_5301No1: (No1) | pmet_HMR_5301 [cytosol] + 8.68056e-05 prot_Q9HA47 [extracellular] -> GDP [cytosol] + UMP [cytosol] | several | - | UCK1 | -
HMR_5301No2: (No2) | pmet_HMR_5301 [cytosol] + 8.68056e-05 prot_Q9BZX2 [extracellular] -> GDP [cytosol] + UMP [cytosol] | several | - | UCK2 | -
HMR_5301No3: (No3) | pmet_HMR_5301 [cytosol] + 8.68056e-05 prot_Q9NWZ5 [extracellular] -> GDP [cytosol] + UMP [cytosol] | several | - | UCKL1 | -
HMR_6602No1: (No1) | pmet_HMR_6602 [cytosol] + 2.90259e-07 prot_P30041 [extracellular] -> alloxan [cytosol] + urea [cytosol] | several | - | PRDX6 | -
HMR_6602No2: (No2) | pmet_HMR_6602 [cytosol] + 4.53145e-05 prot_P11678 [extracellular] -> alloxan [cytosol] + urea [cytosol] | several | - | EPX | -
HMR_6602No3: (No3) | pmet_HMR_6602 [cytosol] + 4.53145e-05 prot_Q92626 [extracellular] -> alloxan [cytosol] + urea [cytosol] | several | - | PXDN | -
HMR_6602No4: (No4) | pmet_HMR_6602 [cytosol] + 4.53145e-05 prot_A1KZ92 [extracellular] -> alloxan [cytosol] + urea [cytosol] | several | - | PXDNL | -
HMR_6602No5: (No5) | pmet_HMR_6602 [cytosol] + 4.53145e-05 prot_P22079 [extracellular] -> alloxan [cytosol] + urea [cytosol] | several | - | LPO | -
HMR_7144No1: (No1) | pmet_HMR_7144 [cytosol] + 7.93651e-06 prot_O94759 [extracellular] -> AMP [cytosol] + ribose-5-phosphate [cytosol] | several | - | TRPM2 | -
HMR_7144No2: (No2) | pmet_HMR_7144 [cytosol] + 7.93651e-06 prot_Q9UKK9 [extracellular] -> AMP [cytosol] + ribose-5-phosphate [cytosol] | several | - | NUDT5 | -
HMR_7144No3: (No3) | pmet_HMR_7144 [cytosol] + 7.93651e-06 prot_Q3LIE5 [extracellular] -> AMP [cytosol] + ribose-5-phosphate [cytosol] | several | - | ADPRM | -
HMR_7144No4: (No4) | pmet_HMR_7144 [cytosol] + 7.93651e-06 prot_Q9BW91 [extracellular] -> AMP [cytosol] + ribose-5-phosphate [cytosol] | several | - | NUDT9 | -
HMR_4016No1: (No1) | pmet_HMR_4016 [cytosol] + 5.62303e-06 prot_Q13232 [extracellular] -> ATP [cytosol] + GDP [cytosol] | several | - | NME3 | -
HMR_4016No2: (No2) | pmet_HMR_4016 [cytosol] + 5.62303e-06 prot_O00746 [extracellular] -> ATP [cytosol] + GDP [cytosol] | several | - | NME4 | -
HMR_4016No3: (No3) | pmet_HMR_4016 [cytosol] + 5.62303e-06 prot_P56597 [extracellular] -> ATP [cytosol] + GDP [cytosol] | several | - | NME5 | -
HMR_4016No4: (No4) | pmet_HMR_4016 [cytosol] + 5.62303e-06 prot_Q9Y5B8 [extracellular] -> ATP [cytosol] + GDP [cytosol] | several | - | NME7 | -
HMR_4016No5: (No5) | pmet_HMR_4016 [cytosol] + 5.62303e-06 prot_O75414 [extracellular] -> ATP [cytosol] + GDP [cytosol] | several | - | NME6 | -
HMR_4016No6: (No6) | pmet_HMR_4016 [cytosol] + 5.62303e-06 prot_P15531 [extracellular] -> ATP [cytosol] + GDP [cytosol] | several | - | NME1 | -
HMR_4016No7: (No7) | pmet_HMR_4016 [cytosol] + 5.62303e-06 prot_P22392 [extracellular] -> ATP [cytosol] + GDP [cytosol] | several | - | NME2 | -
HMR_4018No1: (No1) | 5.62303e-06 prot_Q13232 [extracellular] + pmet_HMR_4018 [mitochondria] -> ATP [mitochondria] + GDP [mitochondria] | several | - | NME3 | -
HMR_4018No2: (No2) | 5.62303e-06 prot_O00746 [extracellular] + pmet_HMR_4018 [mitochondria] -> ATP [mitochondria] + GDP [mitochondria] | several | - | NME4 | -
HMR_4018No3: (No3) | 5.62303e-06 prot_P56597 [extracellular] + pmet_HMR_4018 [mitochondria] -> ATP [mitochondria] + GDP [mitochondria] | several | - | NME5 | -
HMR_4018No4: (No4) | 5.62303e-06 prot_Q9Y5B8 [extracellular] + pmet_HMR_4018 [mitochondria] -> ATP [mitochondria] + GDP [mitochondria] | several | - | NME7 | -
HMR_4018No5: (No5) | 5.62303e-06 prot_O75414 [extracellular] + pmet_HMR_4018 [mitochondria] -> ATP [mitochondria] + GDP [mitochondria] | several | - | NME6 | -
HMR_4018No6: (No6) | 5.62303e-06 prot_P15531 [extracellular] + pmet_HMR_4018 [mitochondria] -> ATP [mitochondria] + GDP [mitochondria] | several | - | NME1 | -
HMR_4018No7: (No7) | 5.62303e-06 prot_P22392 [extracellular] + pmet_HMR_4018 [mitochondria] -> ATP [mitochondria] + GDP [mitochondria] | several | - | NME2 | -
HMR_4044No1: (No1) | 1.98413e-07 prot_Q13232 [extracellular] + pmet_HMR_4044 [cytosol] -> ATP [cytosol] + dADP [cytosol] | several | - | NME3 | -
HMR_4044No2: (No2) | 1.98413e-07 prot_O00746 [extracellular] + pmet_HMR_4044 [cytosol] -> ATP [cytosol] + dADP [cytosol] | several | - | NME4 | -
HMR_4044No3: (No3) | 1.98413e-07 prot_P56597 [extracellular] + pmet_HMR_4044 [cytosol] -> ATP [cytosol] + dADP [cytosol] | several | - | NME5 | -
HMR_4044No4: (No4) | 1.98413e-07 prot_Q9Y5B8 [extracellular] + pmet_HMR_4044 [cytosol] -> ATP [cytosol] + dADP [cytosol] | several | - | NME7 | -
HMR_4044No5: (No5) | 1.98413e-07 prot_O75414 [extracellular] + pmet_HMR_4044 [cytosol] -> ATP [cytosol] + dADP [cytosol] | several | - | NME6 | -
HMR_4044No6: (No6) | 1.98413e-07 prot_P15531 [extracellular] + pmet_HMR_4044 [cytosol] -> ATP [cytosol] + dADP [cytosol] | several | - | NME1 | -
HMR_4044No7: (No7) | 1.98413e-07 prot_P22392 [extracellular] + pmet_HMR_4044 [cytosol] -> ATP [cytosol] + dADP [cytosol] | several | - | NME2 | -
HMR_4291No1: (No1) | 1.98413e-07 prot_Q13232 [extracellular] + pmet_HMR_4291 [cytosol] -> ATP [cytosol] + IDP [cytosol] | several | - | NME3 | -
HMR_4291No2: (No2) | 1.98413e-07 prot_O00746 [extracellular] + pmet_HMR_4291 [cytosol] -> ATP [cytosol] + IDP [cytosol] | several | - | NME4 | -
HMR_4291No3: (No3) | 1.98413e-07 prot_P56597 [extracellular] + pmet_HMR_4291 [cytosol] -> ATP [cytosol] + IDP [cytosol] | several | - | NME5 | -
HMR_4291No4: (No4) | 1.98413e-07 prot_Q9Y5B8 [extracellular] + pmet_HMR_4291 [cytosol] -> ATP [cytosol] + IDP [cytosol] | several | - | NME7 | -
HMR_4291No5: (No5) | 1.98413e-07 prot_O75414 [extracellular] + pmet_HMR_4291 [cytosol] -> ATP [cytosol] + IDP [cytosol] | several | - | NME6 | -
HMR_4291No6: (No6) | 1.98413e-07 prot_P15531 [extracellular] + pmet_HMR_4291 [cytosol] -> ATP [cytosol] + IDP [cytosol] | several | - | NME1 | -
HMR_4291No7: (No7) | 1.98413e-07 prot_P22392 [extracellular] + pmet_HMR_4291 [cytosol] -> ATP [cytosol] + IDP [cytosol] | several | - | NME2 | -
HMR_4420No1: (No1) | 1.98413e-07 prot_Q13232 [extracellular] + pmet_HMR_4420 [mitochondria] -> ATP [mitochondria] + dADP [mitochondria] | several | - | NME3 | -